# Cardiolipin Biosynthesis CL(16:0/18:0/20:5(5Z,8Z,11Z,14Z,17Z)/20:3(11Z,14Z,17Z)) (SMP0206020)

Organism: Homo sapiens
Category: Metabolite Pathway / Metabolic

## Reactions among these elements
1. Dihydroxyacetone phosphate + NADH => Glycerol 3-phosphate + NAD; catalyst: Glycerol-3-phosphate dehydrogenase [NAD(+)], cytoplasmic (GPD1)
2. LysoPA(16:0/0:0) + Stearoyl-CoA => PA(16:0/18:0) + Coenzyme A; catalyst: 1-Acyl-sn-glycerol-3-phosphate acyltransferase epsilon (AGPAT5)
3. Cytidine triphosphate + PA(16:0/18:0) => Pyrophosphate + CDP-DG(16:0/18:0); catalyst: Phosphatidate cytidylyltransferase 2 (CDS2)
4. CDP-DG(16:0/18:0) + Glycerol 3-phosphate => PGP(16:0/18:0) + Cytidine monophosphate; catalyst: CDP-diacylglycerol--glycerol-3-phosphate 3-phosphatidyltransferase, mitochondrial (PGS1)

## Proteins
Glycerol-3-phosphate dehydrogenase [NAD(+)], cytoplasmic (GPD1, P21695); 1-Acyl-sn-glycerol-3-phosphate acyltransferase epsilon (AGPAT5, Q9NUQ2); Phosphatidate cytidylyltransferase 2 (CDS2, O95674); CDP-diacylglycerol--glycerol-3-phosphate 3-phosphatidyltransferase, mitochondrial (PGS1, Q32NB8); Phosphatidylglycerophosphatase and protein-tyrosine phosphatase 1 (PTPMT1, Q8WUK0); Cardiolipin synthase (CRLS1, Q9UJA2); Glycerol-3-phosphate acyltransferase

## Genes in the diagram
GPAM

## Metabolites
CDP-DG(16:0/18:0); Coenzyme A; Cytidine monophosphate; Cytidine triphosphate; Dihydroxyacetone phosphate; Glycerol 3-phosphate; Hydrogen Ion; LysoPA(16:0/0:0); NAD; NADH; PA(16:0/18:0); PG(16:0/16:0); PGP(16:0/18:0); Phosphate; Pyrophosphate; Stearoyl-CoA; Water

## Description
Cardiolipin (CL) is an important component of the inner mitochondrial membrane where it constitutes about 20% of the total lipid composition. It is essential for the optimal function of numerous enzymes that are involved in mitochondrial energy metabolism (Wikipedia). Cardiolipin biosynthesis occurs mainly in the mitochondria, but there also exists an alternative synthesis route for CDP-diacylglycerol that takes place in the endoplasmic reticulum. This second route may supplement this pathway. All membrane-localized enzymes are coloured dark green in the image. First, dihydroxyacetone phosphate (or glycerone phosphate) from glycolysis is used by the cytosolic enzyme glycerol-3-phosphate dehydrogenase [NAD(+)] to synthesize sn-glycerol 3-phosphate. Second, the mitochondrial outer membrane enzyme glycerol-3-phosphate acyltransferase esterifies an acyl-group to the sn-1 position of sn-glycerol 3-phosphate to form 1-acyl-sn-glycerol 3-phosphate (lysophosphatidic acid or LPA). Third, the enzyme 1-acyl-sn-glycerol-3-phosphate acyltransferase converts LPA into phosphatidic acid (PA or 1,2-diacyl-sn-glycerol 3-phosphate) by esterifying an acyl-group to the sn-2 position of the glycerol backbone. PA is then transferred to the inner mitochondrial membrane to continue cardiolipin synthesis. Fourth, magnesium-dependent phosphatidate cytidylyltransferase catalyzes the conversion of PA into CDP-diacylglycerol. Fifth, CDP-diacylglycerol--glycerol-3-phosphate 3-phosphatidyltransferase synthesizes phosphatidylglycerophosphate (PGP). Sixth, phosphatidylglycerophosphatase and protein-tyrosine phosphatase dephosphorylates PGP to form phosphatidylglycerol (PG). Last, cardiolipin synthase catalyzes the synthesis of cardiolipin by transferring a phosphatidyl group from a second CDP-diacylglycerol to PG. It requires a divalent metal cation cofactor.

## References
PMID 16678169, PMID 21173190, PMID 22409430, PMID 18238778, PMID 16460752, PMID 24549054, PMID 7772607, PMID 14702039, PMID 17974005